Transport in Methanosarcina barkeri str. Fusaro
Subsystem of Methanosarcina barkeri str. fusaro SEED model (ModelSEED/ProjectNotebooks), a genome-scale metabolic model of Methanosarcina barkeri str. Fusaro. It holds 82 reactions and 123 genes.
The model file names no subsystems; reactions are grouped by the subsystem or pathway that their identifiers have in BiGG, VMH, KEGG or MetaCyc, so a group may be only a fragment of its pathway.

- H+ [extracellular] + ABEE [extracellular] <-> H+ [cytosol] + ABEE [cytosol]. 4-Aminobenzoate mitochondrial transport via symport, encoded by unknown gene.
- Acetate [extracellular] + H+ [extracellular] <-> Acetate [cytosol] + H+ [cytosol]. acetate transport in/out via proton symport (EC 2.A.1.13.-), encoded by unknown gene.
- H+ [extracellular] + ACTN [extracellular] <-> H+ [cytosol] + ACTN [cytosol]. (R)-acetoin transport via proton symport, encoded by unknown gene.
- H+ [extracellular] + ALCTT [extracellular] <-> H+ [cytosol] + ALCTT [cytosol]. acetolactate reversible transport via proton symport, encoded by unknown gene.
- L-Alanine [extracellular] + Na+ [extracellular] <-> L-Alanine [cytosol] + Na+ [cytosol]. Sodium-alaninie symporter, encoded by MBd1680.
- H2O [cytosol] + ATP [cytosol] + H+ [cytosol] -> ADP [cytosol] + Phosphate [cytosol] + 2 H+ [extracellular]. H+-exporting ATPase (EC 7.1.2.1), encoded by (MBd1211) or (MBd1208).
- H+ [extracellular] + BIOT [extracellular] -> H+ [cytosol] + BIOT [cytosol]. Biotin uptake, encoded by unknown gene.
- H2O [cytosol] + ATP [cytosol] + Cobinamide [extracellular] -> ADP [cytosol] + Phosphate [cytosol] + H+ [cytosol] + Cobinamide [cytosol]. Cobinamide transport via ABC system (EC 7.6.2.g), encoded by unknown gene.
- H2O [cytosol] + ATP [cytosol] + Cbl [extracellular] -> ADP [cytosol] + Phosphate [cytosol] + H+ [cytosol] + Cbl [cytosol]. Cob(1)alamin transport via ABC system (EC 3.6.3.33), encoded by unknown gene.
- H2O [cytosol] + ATP [cytosol] + Cob(I)alamin-HBI [extracellular] -> ADP [cytosol] + Phosphate [cytosol] + H+ [cytosol] + Cob(I)alamin-HBI [cytosol]. Cob(1)alamin-HBI transport via ABC system, encoded by unknown gene.
- MTTL [extracellular] <-> MTTL [cytosol]. Methanethiol Transport, encoded by unknown gene.
- Methane [extracellular] <-> Methane [cytosol]. Methane Transport, encoded by unknown gene.
- Cl- [extracellular] <-> Cl- [cytosol]. chlorideion transport out via diffusion, encoded by (MBd2774) or (MBd1304).
- CO2 [extracellular] <-> CO2 [cytosol]. CO2 transport via diffusion, encoded by unknown gene.
- CO [cytosol] <-> CO [extracellular]. CO transporter via diffusion, encoded by unknown gene.
- H+ [extracellular] + L-Cysteine [extracellular] <-> H+ [cytosol] + L-Cysteine [cytosol]. L-cysteine reversible transport via proton symport, encoded by unknown gene.
- H+ [extracellular] + (CH3)2NH [extracellular] <-> H+ [cytosol] + (CH3)2NH [cytosol]. Dimethylamine symport, encoded by (MBd4028) or (MBd4029).
- Methyl sulfide [extracellular] <-> Methyl sulfide [cytosol]. Dimethyl sulfide Transport, encoded by unknown gene.
- 3 H+ [cytosol] + 2 ferredoxin (reduced) 2[4Fe-4S] [cytosol] <-> H+ [extracellular] + H2 [cytosol] + 2 ferredoxin (oxidized) 2[4Fe-4S] [cytosol]. Ech Hydrogenase, encoded by MBd2004 and MBd2005 and MBd2006 and MBd2007 and MBd2008 and MBd2009.
- H2 [cytosol] <-> H2 [extracellular]. hydrogen transport, encoded by unknown gene.
- 1.8 H+ [cytosol] + H2 [extracellular] + methanophenazine (oxidized) [cytosol] -> 1.8 H+ [extracellular] + methanophenazine (reduced) [cytosol]. F420-noneducing Hydrogenase, encoded by (MBd2961) or (MBd2965 and MBd2962) or (MBd2966 and MBd2960) or (MBd2964).
- 1.8 H+ [cytosol] + heterodisulfide [cytosol] + methanophenazine (reduced) [cytosol] -> 1.8 H+ [extracellular] + CoM [cytosol] + HTP [cytosol] + methanophenazine (oxidized) [cytosol]. Heterodisulphide reductase, encoded by (MBd2858 and MBd4714) or (MBd2859 and MBd4713 and MBd3664 and MBd3663).
- 1.7 Na+ [cytosol] + CoM [cytosol] + N5-methyl-tetrahydrosarcinapterin [cytosol] <-> 1.7 Na+ [extracellular] + Methyl CoM [cytosol] + tetrahydrosarcinapterin [cytosol]. Methyl-H4SPT: coenzyme M methyltransferase, encoded by MBd4381 and MBd4380 and MBd4379 and MBd4378 and MBd4377 and MBd4382 and MBd4383 and MBd4384.
- 1.8 H+ [cytosol] + coenzyme ferredoxin 420-2 (reduced) [cytosol] + methanophenazine (oxidized) [cytosol] -> 1.8 H+ [extracellular] + coenzyme ferredoxin 420-2 (oxidized) [cytosol] + methanophenazine (reduced) [cytosol]. F420 Deydrogenase, encoded by MBd0875 and MBd0876 and MBd0877 and MBd0878 and MBd3154 and MBd0879 and MBd0880 and MBd0881 and MBd0882 and MBd0883 and MBd0884 and MBd0885 and MBd0886 and MBd0887.
- H+ [extracellular] + Aminoethanol [extracellular] <-> H+ [cytosol] + Aminoethanol [cytosol]. ethanolamine transport in/out via proton symport (EC 2.A.3.5.-), encoded by (MBd4028) or (MBd4029).
- H2O [cytosol] + ATP [cytosol] + Fe2+ [extracellular] -> ADP [cytosol] + Phosphate [cytosol] + H+ [cytosol] + Fe2+ [cytosol]. iron (II) transport via ABC system, encoded by (MBd3553) or (MBd4245).
- H2O [cytosol] + ATP [cytosol] + fe3 [extracellular] -> ADP [cytosol] + Phosphate [cytosol] + H+ [cytosol] + fe3 [cytosol]. Fe3+-ABC transport (EC 3.6.3.30, 7.2.2.e), encoded by (MBd1263) or (MBd4435) or (MBd0967) or (MBd1268) or (MBd0916 and MBd4434) or (MBd1262) or (MBd0966) or (MBd0915 and MBd4433) or (MBd1264) or (MBd0968) or (MBd0917).
- H+ [extracellular] + Folate [extracellular] <-> H+ [cytosol] + Folate [cytosol]. FOLt, encoded by unknown gene.
- Glycolaldehyde [extracellular] <-> Glycolaldehyde [cytosol]. Glycoaldehydye reversible transport, encoded by unknown gene.
- H+ [extracellular] + GLCN [extracellular] <-> H+ [cytosol] + GLCN [cytosol]. D-gluconate transport via proton symport, encoded by (MBd3434) or (MBd3435).
- L-Glutamate [extracellular] + H+ [extracellular] <-> L-Glutamate [cytosol] + H+ [cytosol]. GLUt2, encoded by unknown gene.
- D-Glyceraldehyde [extracellular] <-> D-Glyceraldehyde [cytosol]. Glyceraldehyde facilitated diffusion, encoded by MBd1859.
- H2O [cytosol] + ATP [cytosol] + BET [extracellular] -> ADP [cytosol] + Phosphate [cytosol] + H+ [cytosol] + BET [cytosol]. Betaine-ABC transport (EC 3.A.1.12.-), encoded by MBd0900 and MBd0901 and MBd0902.
- Glycine [extracellular] + Na+ [extracellular] <-> Glycine [cytosol] + Na+ [cytosol]. glycine reversible transport via sodium symport, encoded by MBd1680.
- H2O [extracellular] <-> H2O [cytosol]. H2Ot5, encoded by unknown gene.
- H2S [extracellular] <-> H2S [cytosol]. h2s transport (diffusion), encoded by unknown gene.
- H2O [cytosol] + ATP [cytosol] + K+ [extracellular] -> ADP [cytosol] + Phosphate [cytosol] + H+ [extracellular] + K+ [cytosol]. H+/K+ gastric/non-gastric P-ATPase and ABC ATPase, encoded by MBd4653.
- H+ [extracellular] + 4-Hydroxyphenylacetate [extracellular] <-> H+ [cytosol] + 4-Hydroxyphenylacetate [cytosol]. ydroxyphenylacetate transport in via proton symporter, encoded by unknown gene.
- H+ [extracellular] + L-Isoleucine [extracellular] <-> H+ [cytosol] + L-Isoleucine [cytosol]. Branched chain amino acid:H+ symporter (Isoleucine), encoded by MBd1605 and MBd1606.
- H+ [cytosol] + Indoleacetate [cytosol] <-> H+ [extracellular] + Indoleacetate [extracellular]. indole-3-acetate transport via proton symport, encoded by unknown gene.
- H+ [extracellular] + K+ [extracellular] -> H+ [cytosol] + K+ [cytosol]. potassium irreversible transport via proton symporter (EC 2.A.37.-.-), encoded by MBd1577.
- H+ [extracellular] + K+ [extracellular] -> H+ [cytosol] + K+ [cytosol]. potassium irreversible transport via proton symporter (EC 2.A.37.-.-), encoded by MBd1577.
- H+ [extracellular] + L-Leucine [extracellular] <-> H+ [cytosol] + L-Leucine [cytosol]. Branched chain amino acid:H+ symporter (Leucine), encoded by MBd1605 and MBd1606.
- L-Lysine [cytosol] + H+ [extracellular] <-> L-Lysine [extracellular] + H+ [cytosol]. LYSt3r, encoded by (MBd2154) or (MBd0634).
- Methanol [extracellular] <-> Methanol [cytosol]. Methanol diffusion, encoded by unknown gene.
- H+ [extracellular] + monomethylamine [extracellular] <-> H+ [cytosol] + monomethylamine [cytosol]. Monomethylamine symport, encoded by (MBd4028) or (MBd4029).
- H2O [cytosol] + ATP [cytosol] + Mn2+ [extracellular] -> ADP [cytosol] + Phosphate [cytosol] + Mn2+ [cytosol] + H+ [cytosol]. Manganese-ABC transport (EC 3.6.3.35, 3.A.1.15.-, 7.2.2.c), encoded by MBd3437 and MBd3439 and MBd3438.
- N2 [extracellular] <-> N2 [cytosol]. Nitrogen exchange, diffusion, encoded by unknown gene.
- Niacin [extracellular] -> Niacin [cytosol]. NACUP, encoded by unknown gene.
- H+ [cytosol] + Na+ [extracellular] <-> H+ [extracellular] + Na+ [cytosol]. Proton sodium antiport, encoded by (MBd2044) or (MBd2629) or (MBd2637) or (MBd4186).
- NH3 [extracellular] <-> NH3 [cytosol]. Ammonia transport via diffusion, encoded by (MBd1999) or (MBd1998) or (MBd2202).
- H+ [extracellular] + PACT [extracellular] <-> H+ [cytosol] + PACT [cytosol]. phenylacetate transport in via proton symporter, encoded by unknown gene.
- H2O [cytosol] + ATP [cytosol] + Phosphate [extracellular] -> ADP [cytosol] + 2 Phosphate [cytosol] + H+ [cytosol]. Orthophosphate-ABC transport (EC 3.6.3.27, 3.A.1.7.-, 7.3.2.1), encoded by MBd1001 and MBd1002 and MBd1000 and MBd0999.
- H+ [extracellular] + PAN [extracellular] <-> H+ [cytosol] + PAN [cytosol]. PNTOt2, encoded by unknown gene.
- H2O [cytosol] + ATP [cytosol] + L-Proline [extracellular] -> ADP [cytosol] + Phosphate [cytosol] + H+ [cytosol] + L-Proline [cytosol]. L-Proline-ABC transport (EC 3.6.3.22), encoded by MBd0900 and MBd0901 and MBd0902.
- H+ [extracellular] + L-Proline [extracellular] -> H+ [cytosol] + L-Proline [cytosol]. L-proline transport in via proton symport, encoded by (MBd4866) or (MBd4376).
- Pyruvate [extracellular] + H+ [extracellular] <-> Pyruvate [cytosol] + H+ [cytosol]. Pyruvate transport via proton symport, encoded by unknown gene.
- H+ [extracellular] + Riboflavin [extracellular] -> H+ [cytosol] + Riboflavin [cytosol]. riboflavin transport in/out via proton symport, encoded by unknown gene.
- H+ [extracellular] + Sulfite [extracellular] <-> H+ [cytosol] + Sulfite [cytosol]. sulfate transport exchange via proton symport, encoded by unknown gene.
- Sulfate [extracellular] + H+ [extracellular] -> Sulfate [cytosol] + H+ [cytosol]. sulfate transport in via proton symport (EC 2.A.53.-.-), encoded by MBd0173.
- S [extracellular] <-> S [cytosol]. sulfur diffusion, encoded by unknown gene.
- H2O [cytosol] + ATP [cytosol] + Sulfate [extracellular] -> ADP [cytosol] + Phosphate [cytosol] + Sulfate [cytosol] + H+ [cytosol]. Sulfate-ABC transport (EC 3.6.3.25), encoded by (MBd3880) or (MBd3971) or (MBd0407 and MBd3881) or (MBd3972) or (MBd0408 and MBd3882) or (MBd3973 and MBd3879).
- H2O [cytosol] + ATP [cytosol] + Thiamin [extracellular] -> ADP [cytosol] + Phosphate [cytosol] + H+ [cytosol] + Thiamin [cytosol]. Thiamin-ABC transport (EC 7.6.2.p), encoded by unknown gene.
- H+ [extracellular] + (CH3)3N [extracellular] <-> H+ [cytosol] + (CH3)3N [cytosol]. Trimethylamine symport, encoded by MBd3604.
- H2O [cytosol] + ATP [cytosol] + H2S2O3 [extracellular] -> ADP [cytosol] + Phosphate [cytosol] + H+ [cytosol] + H2S2O3 [cytosol]. Thiosulfate-ABC transport (EC 3.6.3.25, 7.3.2.d), encoded by (MBd3880) or (MBd3971) or (MBd0407 and MBd3881) or (MBd3972) or (MBd0408 and MBd3882) or (MBd3973 and MBd3879).
- unknown degradation product of cbl1 for adocbl-HBI synthesis [extracellular] <-> unknown degradation product of cbl1 for adocbl-HBI synthesis [cytosol]. unknown cobalamin degradation product diffusion, encoded by unknown gene.
- unknown riboflavin degradation product [extracellular] <-> unknown riboflavin degradation product [cytosol]. unknown riboflavin degradation product diffusion, encoded by unknown gene.
- Urea [extracellular] <-> Urea [cytosol]. Urea transport via facilitate diffusion, encoded by MBd1859.
- H+ [extracellular] + L-Valine [extracellular] <-> H+ [cytosol] + L-Valine [cytosol]. L-valine transport in via proton symport, encoded by MBd1605 and MBd1606.
- H2O [cytosol] + ATP [cytosol] + Zn2+ [extracellular] -> ADP [cytosol] + Phosphate [cytosol] + Zn2+ [cytosol] + H+ [cytosol]. Zinc-ABC transport (EC 3.A.1.15.-, 7.2.2.s), encoded by MBd3437 and MBd3439 and MBd3438.
- H2O [cytosol] + ATP [cytosol] + Ca2+ [extracellular] -> ADP [cytosol] + Phosphate [cytosol] + Ca2+ [cytosol] + H+ [cytosol]. calcium transport via ABC system (EC 3.6.3.-), encoded by (MBd4801) or (MBd3041).
- Ca2+ [cytosol] + Na+ [extracellular] <-> Ca2+ [extracellular] + Na+ [cytosol]. calcium / sodium antiporter, encoded by (MBd1258) or (MBd2453).
- H2O [cytosol] + ATP [cytosol] + Cd2+ [cytosol] -> ADP [cytosol] + Phosphate [cytosol] + H+ [cytosol] + Cd2+ [extracellular]. cadmium transport out via ABC system (EC 3.6.3.3, 3.6.3.46, 3.A.3.-.-), encoded by MBd3083.
- H2O [cytosol] + ATP [cytosol] + Cd2+ [extracellular] -> ADP [cytosol] + Phosphate [cytosol] + H+ [cytosol] + Cd2+ [cytosol]. cadmium transport in via ABC system, encoded by MBd3083.
- H2O [cytosol] + ATP [cytosol] + Co2+ [extracellular] -> ADP [cytosol] + Phosphate [cytosol] + H+ [cytosol] + Co2+ [cytosol]. Cobalt-ABC transport, encoded by (MBd4554 and MBd4556 and MBd4555) or (MBd2373 and MBd2376 and MBd2375).
- Co2+ [cytosol] <-> Co2+ [extracellular]. cobalt transport in/out via permease (no H+), encoded by (MBd2743) or (MBd0490) or (MBd0489).
- H2O [cytosol] + ATP [cytosol] + Cu2+ [extracellular] -> ADP [cytosol] + Phosphate [cytosol] + Cu2+ [cytosol] + H+ [cytosol]. Copper transport via ABC system, encoded by MBd4653.
- H2O [cytosol] + ATP [cytosol] + Cu2+ [cytosol] -> ADP [cytosol] + Phosphate [cytosol] + Cu2+ [extracellular] + H+ [cytosol]. Copper export via ATPase (EC 3.6.3.-, 3.6.3.4, 3.A.3.-.-), encoded by (MBd5025) or (MBd2816).
- H2O [cytosol] + ATP [cytosol] + Mg [extracellular] -> ADP [cytosol] + Phosphate [cytosol] + H+ [cytosol] + Mg [cytosol]. magnesium transport via ABC system (EC 3.6.3.2, 7.2.2.m), encoded by MBd2449.
- Mg [cytosol] <-> Mg [extracellular]. magnesium transport in/out via permease (no H+) (EC 1.A.35.-.-), encoded by (MBd2743) or (MBd0490) or (MBd0489).
- H2O [cytosol] + ATP [cytosol] + Ni2+ [extracellular] -> ADP [cytosol] + Phosphate [cytosol] + H+ [cytosol] + Ni2+ [cytosol]. Nickel-ABC transport (EC 3.6.3.24, 7.2.2.i), encoded by MBd4172 and MBd4168 and MBd4169 and MBd4170 and MBd4171.
- Ni2+ [cytosol] <-> Ni2+ [extracellular]. nickel transport in/out via permease (no H+), encoded by MBd2743.

Genes: MBd1680, MBd1211, MBd1208, MBd4801, MBd3041, MBd1258, MBd2453, MBd3083, MBd2774, MBd1304, MBd4554, MBd4556, MBd4555, MBd2373, MBd2376, MBd2375, MBd2743, MBd0490, MBd0489, MBd4653, MBd5025, MBd2816, MBd4028, MBd4029, MBd2004, MBd2005, MBd2006, MBd2007, MBd2008, MBd2009, MBd0875, MBd0876, MBd0877, MBd0878, MBd3154, MBd0879, MBd0880, MBd0881, MBd0882, MBd0883, MBd0884, MBd0885, MBd0886, MBd0887, MBd2961, MBd2965, MBd2962, MBd2966, MBd2960, MBd2964, MBd3553, MBd4245, MBd1263, MBd4435, MBd0967, MBd1268, MBd0916, MBd4434, MBd1262, MBd0966, MBd0915, MBd4433, MBd1264, MBd0968, MBd0917, MBd3434, MBd3435, MBd1859, MBd0900, MBd0901, MBd0902, MBd2858, MBd4714, MBd2859, MBd4713, MBd3664, MBd3663, MBd1605, MBd1606, MBd1577, MBd2154, MBd0634, MBd2449, MBd3437, MBd3439, MBd3438, MBd4381, MBd4380, MBd4379, MBd4378, MBd4377, MBd4382, MBd4383, MBd4384, MBd2044, MBd2629, MBd2637, MBd4186, MBd1999, MBd1998, MBd2202, MBd4172, MBd4168, MBd4169, MBd4170, MBd4171, MBd1001, MBd1002, MBd1000, MBd0999, MBd4866, MBd4376, MBd0173, MBd3880, MBd3971, MBd0407, MBd3881, MBd3972, MBd0408, MBd3882, MBd3973, MBd3879, MBd3604